Nicotinate and nicotinamide metabolism in Mycoplasma pneumoniae 309
Subsystem of Path2Models BMID000000141213, a genome-scale metabolic model of Mycoplasma pneumoniae 309. It holds 17 reactions and 10 genes.
The model assigns no subsystems; reactions are grouped by the KEGG pathway of their KEGG reaction, so a group may be only a fragment of its pathway. Arrows are two-way because the pipeline did not curate directions.

reaction | equation | compartment | EC | gene rule | PMID
MNXR55085_i: L-aspartate:oxygen oxidoreductase | H(+) + hydrogen peroxide + Iminoaspartate <-> dioxygen + L-aspartate(1-) | intracellular | 1.4.3.16 | - | -
MNXR55871_i: glycerone phosphate:iminosuccinate alkyltransferase (cyclizing) | Iminoaspartate + glycerone phosphate <-> 2 H2O + quinolinate(2-) + phosphate | intracellular | 2.5.1.72 | - | -
MNXR55770_i: Nicotinate-nucleotide:pyrophosphate phosphoribosyltransferase (carboxylating) | 2 H(+) + 5-phosphoribosyl diphosphate + quinolinate(2-) <-> diphosphate(3-) + CO(2) + nicotinate beta-D-ribonucleotide | intracellular | 2.4.2.19 | - | -
MNXR3836_i: ATP:nicotinamide-nucleotide adenylyltransferase | H(+) + nicotinate beta-D-ribonucleotide + ATP <-> diphosphate(3-) + deamido-NAD(2-) | intracellular | 2.7.7.1, 2.7.7.18 | MPNA3360 or MetaCyc_GJU8_359_MONOMER | -
MNXR3769_i: deamido-NAD+:ammonia ligase (AMP-forming) | H(+) + diphosphate(3-) + AMP + NAD(+) <-> NH4(+) + ATP + deamido-NAD(2-) | intracellular | 6.3.1.5, 6.3.5.1 | MPNA5620 or MetaCyc_GJU8_615_MONOMER | -
MNXR33034_i: Deamido-NAD+:L-glutamine amido-ligase (AMP-forming) | H2O + ATP + deamido-NAD(2-) + L-glutamine zwitterion <-> H(+) + diphosphate(3-) + AMP + NAD(+) + L-glutamate | intracellular | 6.3.1.5, 6.3.5.1 | MPNA5620 or MetaCyc_GJU8_615_MONOMER | -
MNXR3827_i: ATP:nicotinamide-nucleotide adenylyltransferase | H(+) + ATP + beta-nicotinamide D-ribonucleotide <-> diphosphate(3-) + NAD(+) | intracellular | 2.7.7.1, 2.7.7.18 | MPNA3360 | -
MNXR3759_i: ATP:NAD+ 2'-phosphotransferase | H(+) + NADP(+) + ADP <-> ATP + NAD(+) | intracellular | 2.7.1.23 | MPNA2670 or MetaCyc_GJU8_280_MONOMER | -
MNXR3771_i: NADPH:NAD+ oxidoreductase | NADPH + NAD(+) <-> NADH(2-) + NADP(+) | intracellular | 1.6.1.1, 1.6.1.2 | MPNA2670 | -
MNXR3760_i: NAD nucleosidase, mitochondrial | H2O + NAD(+) <-> H(+) + nicotinamide + ADP-D-ribose | intracellular | 3.2.2.5, 3.2.2.6, 3.5.1.- | - | -
MNXR4360_i: N-Ribosylnicotinamide:orthophosphate ribosyltransferase | H(+) + nicotinamide + alpha-D-ribose 1-phosphate(2-) <-> beta-nicotinamide D-riboside + phosphate | intracellular | 2.4.2.1 | MPNA0620 | -
MNXR55768_i: Nicotinamide D-ribonucleotide phosphoribohydrolase | H2O + beta-nicotinamide D-ribonucleotide <-> H(+) + nicotinamide + D-ribose 5-phosphate | intracellular | 3.2.2.14 | - | -
MNXR3835_i: Nicotinamide amidohydrolase | H2O + nicotinamide <-> NH4(+) + nicotinate | intracellular | 3.5.1.19 | MetaCyc_GJU8_308_MONOMER | -
MNXR3856_i: Nicotinate D-ribonucleoside:orthophosphate ribosyltransferase | H(+) + nicotinate + alpha-D-ribose 1-phosphate(2-) <-> beta-D-ribosylnicotinate + phosphate | intracellular | 2.4.2.1 | MPNA0620 | -
MNXR55749_i: Nicotinate D-ribonucleotide:diphosphate phosphoribosyltransferase | H(+) + nicotinate + 5-phosphoribosyl diphosphate <-> diphosphate(3-) + nicotinate beta-D-ribonucleotide | intracellular | 2.4.2.11 | MetaCyc_GJU8_50_MONOMER | -
MNXR3828_i: Nicotinamide-D-ribonucleotide amidohydrolase | H2O + beta-nicotinamide D-ribonucleotide <-> NH4(+) + nicotinate beta-D-ribonucleotide | intracellular | 3.5.1.42 | MetaCyc_GJU8_267_MONOMER | -
MNXR3745_i: NAD+ phosphohydrolase | H2O + NAD(+) <-> 2 H(+) + AMP + beta-nicotinamide D-ribonucleotide | intracellular | 3.6.1.22, 3.6.1.9, 6.5.1.2 | - | -